# Cardiolipin Biosynthesis CL(a-15:0/18:2(9Z,11Z)/23:0/i-24:0) (SMP0702170)

Organism: Rattus norvegicus
Category: Metabolite Pathway / Metabolic
Propagated by homology from SMP0242017

## Summary
Cardiolipin (CL) is an important component of the inner mitochondrial membrane where it constitutes about 20% of the total lipid composition. It is essential for the optimal function of numerous enzymes that are involved in mitochondrial energy metabolism (Wikipedia). Cardiolipin biosynthesis occurs mainly in the mitochondria, but there also exists an alternative synthesis route for CDP-diacylglycerol that takes place in the endoplasmic reticulum. This second route may supplement this pathway. All membrane-localized enzymes are coloured dark green in the image. First, dihydroxyacetone phosphate (or glycerone phosphate) from glycolysis is used by the cytosolic enzyme glycerol-3-phosphate dehydrogenase [NAD(+)] to synthesize sn-glycerol 3-phosphate. Second, the mitochondrial outer membrane enzyme glycerol-3-phosphate acyltransferase esterifies an acyl-group to the sn-1 position of sn-glycerol 3-phosphate to form 1-acyl-sn-glycerol 3-phosphate (lysophosphatidic acid or LPA). Third, the enzyme 1-acyl-sn-glycerol-3-phosphate acyltransferase converts LPA into phosphatidic acid (PA or 1,2-diacyl-sn-glycerol 3-phosphate) by esterifying an acyl-group to the sn-2 position of the glycerol backbone. PA is then transferred to the inner mitochondrial membrane to continue cardiolipin synthesis. Fourth, magnesium-dependent phosphatidate cytidylyltransferase catalyzes the conversion of PA into CDP-diacylglycerol. Fifth, CDP-diacylglycerol--glycerol-3-phosphate 3-phosphatidyltransferase synthesizes phosphatidylglycerophosphate (PGP). Sixth, phosphatidylglycerophosphatase and protein-tyrosine phosphatase dephosphorylates PGP to form phosphatidylglycerol (PG). Last, cardiolipin synthase catalyzes the synthesis of cardiolipin by transferring a phosphatidyl group from a second CDP-diacylglycerol to PG. It requires a divalent metal cation cofactor.

## References
PMID 15057822, PMID 22673903, PMID 15489334, PMID 15632090